A KEGG organism pathway
Organism: Mesorhizobium sp. M9A.F.Ca.ET.002.03.1.2 (Prokaryotes > Bacteria > Alphaproteobacteria > Mesorhizobium)
Projected from a reference pathway through KEGG orthologs, so not all of it need apply to this organism.

[Reaction sequence 1]
(1) D-Glucuronate <=> D-Fructuronate (R01482, EC 5.3.1.12). Catalysed by glucuronate isomerase: EJ066_05555.
(2) D-Fructuronate <=> D-Mannonate. D-Mannonate + NAD+ <=> D-Fructuronate + NADH + H+ (R02454, EC 1.1.1.57). Catalysed by fructuronate reductase: EJ066_05560.
(3) D-Mannonate <=> 2-Dehydro-3-deoxy-D-gluconate. D-Mannonate <=> 2-Dehydro-3-deoxy-D-gluconate + H2O (R05606, EC 4.2.1.8). Catalysed by mannonate dehydratase: uxuA (EJ066_29515).
(4) 2-Dehydro-3-deoxy-D-gluconate <=> 2-Dehydro-3-deoxy-6-phospho-D-gluconate. ATP + 2-Dehydro-3-deoxy-D-gluconate <=> ADP + 2-Dehydro-3-deoxy-6-phospho-D-gluconate (R01541, EC 2.7.1.45). Catalysed by 2-dehydro-3-deoxygluconokinase: EJ066_25255.
(5) 2-Dehydro-3-deoxy-6-phospho-D-gluconate <=> Pyruvate + D-Glyceraldehyde 3-phosphate. 2-Dehydro-3-deoxy-6-phospho-D-gluconate <=> D-Glyceraldehyde 3-phosphate + Pyruvate (R05605, EC 4.1.2.14). Catalysed by 2-dehydro-3-deoxyphosphogluconate aldolase / (4S)-4-hydroxy-2-oxoglutarate aldolase: EJ066_02100.

[Further reactions]
* UDP-glucose <=> UDP-glucuronate. UDP-glucose + H2O + 2 NAD+ <=> UDP-glucuronate + 2 NADH + 2 H+ (R00286, EC 1.1.1.22). Catalysed by UDPglucose 6-dehydrogenase: EJ066_10055, EJ066_14440.
* D-Xylulose <=> D-Xylulose 5-phosphate. ATP + D-Xylulose <=> ADP + D-Xylulose 5-phosphate (R01639, EC 2.7.1.17). Catalysed by xylulokinase: xylB (EJ066_09420).
* D-Glucose 1-phosphate => UDP-glucose. UTP + D-Glucose 1-phosphate <=> Diphosphate + UDP-glucose (R00289, EC 2.7.7.9). Catalysed by UTP--glucose-1-phosphate uridylyltransferase: galU (EJ066_02175), EJ066_10105.
* D-Galacturonate <=> D-Tagaturonate (R01983, EC 5.3.1.12). Catalysed by glucuronate isomerase: EJ066_05555.
* L-Xylulose <=> L-Lyxose (R01906, EC 5.3.1.-). Catalysed by L-rhamnose isomerase / sugar isomerase: rhaI (EJ066_11570).
* D-Xylonate <=> 2-Dehydro-3-deoxy-D-xylonate. D-Xylonate <=> 2-Dehydro-3-deoxy-D-xylonate + H2O (R02429, EC 4.2.1.82). Catalysed by xylonate dehydratase: EJ066_10495.
* 2,5-Dioxopentanoate => 2-Oxoglutarate. 2,5-Dioxopentanoate + NAD+ + H2O <=> 2-Oxoglutarate + NADH + H+ (R11768, EC 1.2.1.-). Catalysed by alpha-ketoglutaric semialdehyde dehydrogenase: EJ066_09965.
* D-Xylose <=> D-Xylulose (R01432, EC 5.3.1.5). Catalysed by xylose isomerase: xylA (EJ066_09410).
* D-Xylulose <=> D-Lyxose (R01898, EC 5.3.1.15). Catalysed by D-lyxose ketol-isomerase: EJ066_20240.
* 5-Dehydro-4-deoxy-D-glucuronate <=> (4S)-4,6-Dihydroxy-2,5-dioxohexanoate (R04383, EC 5.3.1.17). Catalysed by 4-deoxy-L-threo-5-hexosulose-uronate ketol-isomerase: EJ066_05530.
* 4-Deoxy-L-threo-hex-4-enopyranuronate <=> 5-Dehydro-4-deoxy-D-glucuronate (R13196, EC 4.2.99.25). Catalysed by unsaturated pyranuronate lyase: EJ066_05520.
* 2-Dehydro-3-deoxy-D-gluconate <=> (4S)-4,6-Dihydroxy-2,5-dioxohexanoate. 2-Dehydro-3-deoxy-D-gluconate + NAD+ <=> (4S)-4,6-Dihydroxy-2,5-dioxohexanoate + NADH + H+ (R01542, EC 1.1.1.127). Catalysed by 2-dehydro-3-deoxy-D-gluconate 5-dehydrogenase: kduD (EJ066_05525).
* D-Ribulose 5-phosphate <=> D-Xylulose 5-phosphate (R01529, EC 5.1.3.1). Catalysed by ribulose-phosphate 3-epimerase: EJ066_04080, EJ066_07885, EJ066_29870.
* D-Ribulose <=> D-Ribulose 5-phosphate. ATP + D-Ribulose <=> ADP + D-Ribulose 5-phosphate (R01526, EC 2.7.1.47). Catalysed by D-ribulokinase: EJ066_08315; D-ribulokinase: EJ066_03215.
* D-Ribulose 1-phosphate <=> Glycerone phosphate + Glycolaldehyde (R12696, EC 4.1.2.17). Catalysed by L-fuculose-phosphate aldolase: EJ066_17550.

This pathway is Pentose and glucuronate interconversions - Mesorhizobium sp. M9A.F.Ca.ET.002.03.1.2.
KEGG pathway mesm00040
Class: Metabolism > Carbohydrate metabolism

[Modules complete in this genome]
* Glucuronate degradation, glucuronate => pyruvate + glyceraldehyde-3P (M00061)
